Pathway: Galactose metabolism - Yersinia hibernica LC20
KEGG pathway yel00052
Organism: Yersinia hibernica LC20 (Prokaryotes > Bacteria > Enterobacteria > Yersinia)
The steps and any description are KEGG's general ones. This genome's genes are matched to them by orthology.
Only part of this genome's gene assignments is listed here.
Class: Metabolism > Carbohydrate metabolism

## Galactose degradation, Leloir pathway, galactose => alpha-D-glucose-1P (module M00632, complete in this genome)
Step 1: D-Galactose <=> alpha-D-Galactose (R10619, EC 5.1.3.3). Catalysed by aldose 1-epimerase: galM (LC20_01705).
Step 2: alpha-D-Galactose => alpha-D-Galactose 1-phosphate. ATP + alpha-D-Galactose <=> ADP + alpha-D-Galactose 1-phosphate (R01092, EC 2.7.1.6). Catalysed by galactokinase: LC20_01706.
Step 3: alpha-D-Galactose 1-phosphate + UDP-glucose <=> UDP-alpha-D-galactose + D-Glucose 1-phosphate. UDP-glucose + alpha-D-Galactose 1-phosphate <=> D-Glucose 1-phosphate + UDP-alpha-D-galactose (R00955, EC 2.7.7.12). Catalysed by UDPglucose--hexose-1-phosphate uridylyltransferase: LC20_01707.
Step 4: UDP-alpha-D-galactose <=> UDP-glucose. UDP-glucose <=> UDP-alpha-D-galactose (R00291, EC 5.1.3.2). Catalysed by UDP-glucose 4-epimerase: galE (LC20_01464), galE (LC20_01708).

## Further reactions
  D-Tagatose 6-phosphate <=> D-Tagatose 1,6-bisphosphate. D-Tagatose 6-phosphate + ATP <=> D-Tagatose 1,6-bisphosphate + ADP (R03236, EC 2.7.1.11). Catalysed by 6-phosphofructokinase 1: pfkA (LC20_05166).
  D-Tagatose 1,6-bisphosphate <=> Glycerone phosphate + D-Glyceraldehyde 3-phosphate (R01069, EC 4.1.2.40). Catalysed by tagatose 1,6-diphosphate aldolase GatY/KbaY: LC20_02370; D-tagatose-1,6-bisphosphate aldolase subunit GatZ/KbaZ: LC20_02377.
  D-Tagatose 6-phosphate <=> D-Tagatose 1,6-bisphosphate. CTP + D-Tagatose 6-phosphate <=> CDP + D-Tagatose 1,6-bisphosphate (R03237, EC 2.7.1.11). Catalysed by 6-phosphofructokinase 1: pfkA.
  D-Tagatose 6-phosphate <=> D-Tagatose 1,6-bisphosphate. UTP + D-Tagatose 6-phosphate <=> UDP + D-Tagatose 1,6-bisphosphate (R03238, EC 2.7.1.11). Catalysed by 6-phosphofructokinase 1: pfkA.
  D-Tagatose 6-phosphate <=> D-Tagatose 1,6-bisphosphate. ITP + D-Tagatose 6-phosphate <=> IDP + D-Tagatose 1,6-bisphosphate (R03239, EC 2.7.1.11). Catalysed by 6-phosphofructokinase 1: pfkA.
  D-Galactose <=> D-Tagatose (R13545, EC 5.3.1.4). Catalysed by L-arabinose isomerase: LC20_02675.
  Lactose => alpha-D-Glucose + D-Galactose. Lactose + H2O <=> alpha-D-Glucose + D-Galactose (R01678, EC 3.2.1.23). Catalysed by beta-galactosidase: lacZ (LC20_02120).
  Galactan => D-Galactose. Galactan + H2O <=> D-Galactose + Galactan (R01105, EC 3.2.1.23). Catalysed by beta-galactosidase: lacZ.
  Sucrose => D-Glucose + D-Fructose. Sucrose + H2O <=> D-Fructose + D-Glucose (R00801, EC 3.2.1.20, 3.2.1.26). Catalysed by alpha-glucosidase: LC20_00950, LC20_01336; beta-fructofuranosidase: LC20_03213.
  Raffinose => Melibiose. Raffinose + H2O <=> Melibiose + D-Fructose (R02410, EC 3.2.1.26). Catalysed by beta-fructofuranosidase: LC20_03213.
  Stachyose => D-Gal alpha 1->6D-Gal alpha 1->6D-Glucose. Stachyose + H2O <=> D-Gal alpha 1->6D-Gal alpha 1->6D-Glucose + D-Fructose (R03635, EC 3.2.1.26). Catalysed by beta-fructofuranosidase: LC20_03213.
  D-Glucose 1-phosphate <=> UDP-glucose. UTP + D-Glucose 1-phosphate <=> Diphosphate + UDP-glucose (R00289, EC 2.7.7.9). Catalysed by UTP--glucose-1-phosphate uridylyltransferase: galU (LC20_01985), galU (LC20_01986).
  D-Glucose 1-phosphate <=> alpha-D-Glucose 6-phosphate (R00959, EC 5.4.2.2). Catalysed by phosphoglucomutase: LC20_01651.
  N-Acetyl-D-galactosamine => N-Acetyl-D-galactosamine 6-phosphate. N-Acetyl-D-galactosamine + Protein N(pi)-phospho-L-histidine <=> N-Acetyl-D-galactosamine 6-phosphate + Protein histidine (R08366, EC 2.7.1.-). Catalysed by N-acetylgalactosamine PTS system EIIA component: LC20_07555; N-acetylgalactosamine PTS system EIIB component: LC20_02376; N-acetylgalactosamine PTS system EIIC component: LC20_02375; N-acetylgalactosamine PTS system EIID component: LC20_02374.
  D-Galactosamine => D-Galactosamine 6-phosphate. D-Galactosamine + Protein N(pi)-phospho-L-histidine <=> D-Galactosamine 6-phosphate + Protein histidine (R08367, EC 2.7.1.-). Catalysed by N-acetylgalactosamine PTS system EIIA component: LC20_07555.

## Modules complete in this genome
  Galactose degradation, Leloir pathway, galactose => alpha-D-glucose-1P (M00632)
  UDP-Gal biosynthesis, Gal => UDP-Gal (M00554)
